Folate biosynthesis in Pseudoxanthomonas spadix BD-a59
Subsystem of KBase model GCF_000233915.3, a genome-scale metabolic model of Pseudoxanthomonas spadix BD-a59. It holds 13 reactions and 9 genes.
The model file names no subsystems; reactions are grouped by the subsystem or pathway that their identifiers have in BiGG, VMH, KEGG or MetaCyc, so a group may be only a fragment of its pathway.

1. chorismate:L-glutamine aminotransferase (rxn01257_c0), EC 2.6.1.85
   L-Glutamine + Chorismate <-> L-Glutamate + ADC  (cytosol)
   Genes: DSC_RS14335 or DSC_RS14335 or (DSC_RS10470 and DSC_RS03090)

2. 7,8-dihydropteroate:L-glutamate ligase (ADP-forming) (rxn01603_c0), EC 6.3.2.12, 6.3.2.17
   ATP + L-Glutamate + Dihydropteroate -> ADP + Phosphate + H+ + Dihydrofolate  (cytosol)
   Genes: DSC_RS11460

3. Tetrahydrofolate:L-glutamate gamma-ligase (ADP-forming) (rxn00689_c0), EC 6.3.2.17
   ATP + L-Glutamate + Tetrahydrofolate -> ADP + Phosphate + H+ + THF-L-glutamate  (cytosol)
   Genes: DSC_RS11460

4. 4-amino-4-deoxychorismate pyruvate-lyase (rxn03841_c0), EC 4.1.3.38
   ADC -> Pyruvate + H+ + ABEE  (cytosol)
   Genes: DSC_RS05485

5. 2-amino-4-hydroxy-6-hydroxymethyl-7,8-dihydropteridine-diphosphate:4-aminobenzoate 2-amino-4-hydroxydihydropteridine-6-methenyltransferase (rxn02201_c0), EC 2.5.1.15
   ABEE + 2-Amino-4-hydroxy-6-hydroxymethyl-7-8-dihydropteridinediphosphate -> PPi + H+ + Dihydropteroate  (cytosol)
   Genes: DSC_RS06040

6. 2-amino-4-hydroxy-6-hydroxymethyl-7,8-dihydropteridine:4-aminobenzoate 2-amino-4-hydroxydihydropteridine-6-methenyltransferase (rxn02200_c0), EC 2.5.1.15
   ABEE + 6-hydroxymethyl dihydropterin <-> H2O + Dihydropteroate  (cytosol)
   Genes: DSC_RS06040

7. GTP 8,9-hydrolase (rxn00302_c0), EC 3.5.4.16
   H2O + GTP -> Formamidopyrimidine nucleoside triphosphate  (cytosol)
   Genes: DSC_RS01190

8. formamidopyrimidine nucleoside triphosphate amidohydrolase (rxn03419_c0), EC 3.5.4.16
   H2O + Formamidopyrimidine nucleoside triphosphate <-> Formate + H+ + 2,5-Diaminopyrimidine nucleoside triphosphate  (cytosol)
   Genes: DSC_RS01190

9. 2,5-Diaminopyrimidine nucleoside triphosphate mutase (rxn03421_c0), EC 3.5.4.16
   2,5-Diaminopyrimidine nucleoside triphosphate <-> 2,5-Diamino-6-(5'-triphosphoryl-3',4'-trihydroxy-2'-oxopentyl)- amino-4-oxopyrimidine  (cytosol)
   Genes: DSC_RS01190

10. 2-Amino-4-hydroxy-6-(erythro-1,2,3-trihydroxypropyl) dihydropteridine triphosphate hydrolase (rxn03174_c0), EC 3.5.4.16
   2,5-Diamino-6-(5'-triphosphoryl-3',4'-trihydroxy-2'-oxopentyl)- amino-4-oxopyrimidine -> H2O + 7,8-Dihydroneopterin 3'-triphosphate  (cytosol)
   Genes: DSC_RS01190

11. 2-Amino-4-hydroxy-6-(erythro-1,2,3-trihydroxypropyl) dihydropteridine triphosphate phosphohydrolase (alkaline optimum) (rxn03167_c0), EC 3.1.3.1
   3 H2O + 7,8-Dihydroneopterin 3'-triphosphate -> 3 Phosphate + 3 H+ + Dihydroneopterin  (cytosol)
   Genes: DSC_RS05405

12. 2-amino-4-hydroxy-6-(D-erythro-1,2,3-trihydroxypropyl)-7,8-dihydropteridine glycolaldehyde-lyase (rxn02504_c0), EC 4.1.2.25
   Dihydroneopterin -> Glycolaldehyde + 6-hydroxymethyl dihydropterin  (cytosol)

13. ATP:2-amino-4-hydroxy-6-hydroxymethyl-7,8-dihydropteridine 6'-pyrophosphotransferase (rxn02503_c0), EC 2.7.6.3
   ATP + 6-hydroxymethyl dihydropterin <-> AMP + H+ + 2-Amino-4-hydroxy-6-hydroxymethyl-7-8-dihydropteridinediphosphate  (cytosol)
   Genes: DSC_RS05760